A KEGG organism pathway
Organism: Alteromonas stellipolaris R10SW13 (Prokaryotes > Bacteria > other Gammaproteobacteria > Alteromonas) (part 1 of 2)
Genes are placed on KEGG's reference pathway by orthology. The organism may not use every step.

[Reaction sequence 1]
1. beta-D-Glucose 6-phosphate <=> D-Glucono-1,5-lactone 6-phosphate. beta-D-Glucose 6-phosphate + NADP+ <=> D-Glucono-1,5-lactone 6-phosphate + NADPH + H+ (R02736, EC 1.1.1.363, 1.1.1.49). Catalysed by glucose-6-phosphate 1-dehydrogenase: AVL56_11990. Alternatively: beta-D-Glucose 6-phosphate + NAD+ <=> D-Glucono-1,5-lactone 6-phosphate + NADH + H+ (R10907, EC 1.1.1.363). Catalysed by glucose-6-phosphate 1-dehydrogenase: AVL56_11990.
2. D-Glucono-1,5-lactone 6-phosphate <=> 6-Phospho-D-gluconate. D-Glucono-1,5-lactone 6-phosphate + H2O <=> 6-Phospho-D-gluconate (R02035, EC 3.1.1.31). Catalysed by 6-phosphogluconolactonase: AVL56_11985.
3. 6-Phospho-D-gluconate <=> D-Ribulose 5-phosphate. 6-Phospho-D-gluconate + NADP+ <=> D-Ribulose 5-phosphate + CO2 + NADPH + H+ (R01528, EC 1.1.1.44). Catalysed by 6-phosphogluconate dehydrogenase: AVL56_11940. Alternatively: 6-Phospho-D-gluconate + NAD+ <=> D-Ribulose 5-phosphate + CO2 + NADH + H+ (R10221, EC 1.1.1.343). Catalysed by 6-phosphogluconate dehydrogenase: AVL56_11940.
4. D-Ribulose 5-phosphate <=> D-Xylulose 5-phosphate (R01529, EC 5.1.3.1). Catalysed by ribulose-phosphate 3-epimerase: AVL56_01970.
5. From the product of step 3: D-Ribulose 5-phosphate <=> D-Ribose 5-phosphate. D-Ribose 5-phosphate <=> D-Ribulose 5-phosphate (R01056, EC 5.3.1.6). Catalysed by ribose 5-phosphate isomerase A: AVL56_15100.
6. D-Ribose 5-phosphate + D-Xylulose 5-phosphate <=> Sedoheptulose 7-phosphate + D-Glyceraldehyde 3-phosphate. Sedoheptulose 7-phosphate + D-Glyceraldehyde 3-phosphate <=> D-Ribose 5-phosphate + D-Xylulose 5-phosphate (R01641, EC 2.2.1.1). Catalysed by transketolase: AVL56_04030.
7. Sedoheptulose 7-phosphate + D-Glyceraldehyde 3-phosphate <=> D-Erythrose 4-phosphate + D-Fructose 6-phosphate (R08575, EC 2.2.1.2). Catalysed by transaldolase: AVL56_15505.
8. D-Erythrose 4-phosphate + D-Xylulose 5-phosphate <=> D-Fructose 6-phosphate + D-Glyceraldehyde 3-phosphate. D-Fructose 6-phosphate + D-Glyceraldehyde 3-phosphate <=> D-Erythrose 4-phosphate + D-Xylulose 5-phosphate (R01067, EC 2.2.1.1). Catalysed by transketolase: AVL56_04030.
9. D-Fructose 6-phosphate <=> alpha-D-Glucose 6-phosphate. alpha-D-Glucose 6-phosphate <=> D-Fructose 6-phosphate (R13199, EC 5.3.1.9). Catalysed by glucose-6-phosphate isomerase: AVL56_15510.
10. alpha-D-Glucose 6-phosphate <=> beta-D-Glucose 6-phosphate (R02739, EC 5.1.3.15, 5.3.1.9). Catalysed by glucose-6-phosphate 1-epimerase: AVL56_11965; glucose-6-phosphate isomerase: AVL56_15510.

[Reaction sequence 2]
1. Oxaloacetate + Propanoyl-CoA <=> 2-Methylcitrate. 2-Methylcitrate + CoA <=> Propanoyl-CoA + Oxaloacetate + H2O (R00931, EC 2.3.3.5). Catalysed by 2-methylcitrate synthase: AVL56_15725.
2. 2-Methylcitrate <=> 2-Methyl-trans-aconitate. 2-Methylcitrate <=> 2-Methyl-trans-aconitate + H2O (R11263, EC 4.2.1.117). Catalysed by 2-methylcitrate dehydratase (2-methyl-trans-aconitate forming): AVL56_15730.
3. 2-Methyl-trans-aconitate <=> (Z)-But-2-ene-1,2,3-tricarboxylate (R11264, EC 5.3.3.-). Catalysed by 2-methylaconitate isomerase: AVL56_15735.
4. (Z)-But-2-ene-1,2,3-tricarboxylate <=> (2S,3R)-3-Hydroxybutane-1,2,3-tricarboxylate. (2S,3R)-3-Hydroxybutane-1,2,3-tricarboxylate <=> (Z)-But-2-ene-1,2,3-tricarboxylate + H2O (R04425, EC 4.2.1.99). Catalysed by aconitate hydratase 2 / 2-methylisocitrate dehydratase: AVL56_03630, AVL56_03640; aconitate hydratase A / 2-methylisocitrate dehydratase: acnA (AVL56_01690).
5. (2S,3R)-3-Hydroxybutane-1,2,3-tricarboxylate <=> Succinate. (2S,3R)-3-Hydroxybutane-1,2,3-tricarboxylate <=> Pyruvate + Succinate (R00409, EC 4.1.3.30). Catalysed by isocitrate/methylisocitrate lyase: AVL56_13870; methylisocitrate lyase: prpB (AVL56_15720).
6. Succinate <=> Fumarate. Quinone + Succinate <=> Hydroquinone + Fumarate (R02164, EC 1.3.5.1). Catalysed by succinate dehydrogenase flavoprotein subunit: sdhA (AVL56_10765); succinate dehydrogenase iron-sulfur subunit: sdhB (AVL56_10760); succinate dehydrogenase cytochrome b subunit: AVL56_10775; succinate dehydrogenase membrane anchor subunit: sdhD (AVL56_10770).
7. Fumarate <=> (S)-Malate. (S)-Malate <=> Fumarate + H2O (R01082, EC 4.2.1.2). Catalysed by fumarate hydratase, class I: AVL56_05035; fumarate hydratase, class II: aspA (AVL56_15925).
8. (S)-Malate <=> Oxaloacetate. (S)-Malate + NAD+ <=> Oxaloacetate + NADH + H+ (R00342, EC 1.1.1.37). Catalysed by malate dehydrogenase: AVL56_16965.

[Reaction sequence 3]
1. beta-D-Glucose 6-phosphate <=> D-Glucono-1,5-lactone 6-phosphate. Reaction R02736 (AVL56_11990), as in step 1 of reaction sequence 1.
2. D-Glucono-1,5-lactone 6-phosphate <=> 6-Phospho-D-gluconate. Reaction R02035 (AVL56_11985), as in step 2 of reaction sequence 1.
3. 6-Phospho-D-gluconate <=> 2-Dehydro-3-deoxy-6-phospho-D-gluconate. 6-Phospho-D-gluconate <=> 2-Dehydro-3-deoxy-6-phospho-D-gluconate + H2O (R02036, EC 4.2.1.12). Catalysed by phosphogluconate dehydratase: AVL56_11980.
4. 2-Dehydro-3-deoxy-6-phospho-D-gluconate <=> D-Glyceraldehyde 3-phosphate + Pyruvate (R05605, EC 4.1.2.14). Catalysed by 2-dehydro-3-deoxyphosphogluconate aldolase / (4S)-4-hydroxy-2-oxoglutarate aldolase: AVL56_11970, AVL56_16430.

[Reaction sequence 4]
1. Sulfate <=> Adenylyl sulfate. ATP + Sulfate <=> Diphosphate + Adenylyl sulfate (R00529, EC 2.7.7.4). Catalysed by sulfate adenylyltransferase subunit 1: AVL56_09275; sulfate adenylyltransferase subunit 2: AVL56_09260.
2. Adenylyl sulfate <=> 3'-Phosphoadenylyl sulfate. ATP + Adenylyl sulfate <=> ADP + 3'-Phosphoadenylyl sulfate (R00509, EC 2.7.1.25). Catalysed by adenylylsulfate kinase: AVL56_09265.
3. 3'-Phosphoadenylyl sulfate <=> Sulfite. Thioredoxin + 3'-Phosphoadenylyl sulfate <=> Thioredoxin disulfide + Sulfite + Adenosine 3',5'-bisphosphate (R02021, EC 1.8.4.8). Catalysed by phosphoadenosine phosphosulfate reductase: AVL56_16620.
4. Sulfite <=> Hydrogen sulfide. Hydrogen sulfide + 3 NADP+ + 3 H2O <=> Sulfite + 3 NADPH + 3 H+ (R00858, EC 1.8.1.2). Catalysed by sulfite reductase (NADPH) flavoprotein alpha-component: AVL56_16630, AVL56_17930; sulfite reductase (NADPH) hemoprotein beta-component: AVL56_16625.

[Reaction sequence 5]
1. Acetyl-CoA <=> Acetyl phosphate. Acetyl-CoA + Orthophosphate <=> CoA + Acetyl phosphate (R00230, EC 2.3.1.8). Catalysed by phosphate acetyltransferase: AVL56_07985.
2. Acetyl phosphate <=> Acetate. ATP + Acetate <=> ADP + Acetyl phosphate (R00315, EC 2.7.2.1). Catalysed by acetate kinase: AVL56_07990.

[Reaction sequence 6 (genes listed for only part of it)]
1. CO2 + D-Ribulose 1,5-bisphosphate <=> 3-Phospho-D-glycerate. Reaction R00024. No gene is listed for this step.
2. 3-Phospho-D-glycerate <=> 3-Phospho-D-glyceroyl phosphate. ATP + 3-Phospho-D-glycerate <=> ADP + 3-Phospho-D-glyceroyl phosphate (R01512, EC 2.7.2.3). Catalysed by phosphoglycerate kinase: AVL56_04040.
3. 3-Phospho-D-glyceroyl phosphate <=> D-Glyceraldehyde 3-phosphate. D-Glyceraldehyde 3-phosphate + Orthophosphate + NAD+ <=> 3-Phospho-D-glyceroyl phosphate + NADH + H+ (R01061, EC 1.2.1.12). Catalysed by glyceraldehyde 3-phosphate dehydrogenase (phosphorylating): AVL56_11925, AVL56_11960.
4. D-Glyceraldehyde 3-phosphate <=> Glycerone phosphate (R01015, EC 5.3.1.1). Catalysed by triosephosphate isomerase (TIM): AVL56_06390.
5. D-Glyceraldehyde 3-phosphate + Glycerone phosphate <=> D-Fructose 1,6-bisphosphate. D-Fructose 1,6-bisphosphate <=> Glycerone phosphate + D-Glyceraldehyde 3-phosphate (R01068, EC 4.1.2.13). Catalysed by fructose-bisphosphate aldolase, class I: AVL56_04045.
6. D-Fructose 1,6-bisphosphate <=> D-Fructose 6-phosphate. D-Fructose 1,6-bisphosphate + H2O <=> D-Fructose 6-phosphate + Orthophosphate (R00762, EC 3.1.3.11). Catalysed by fructose-1,6-bisphosphatase I: AVL56_01130.
7. D-Fructose 6-phosphate + D-Glyceraldehyde 3-phosphate <=> D-Erythrose 4-phosphate + D-Xylulose 5-phosphate. Reaction R01067 (AVL56_04030), as in step 8 of reaction sequence 1.
8. D-Erythrose 4-phosphate + Glycerone phosphate <=> Sedoheptulose 1,7-bisphosphate. Sedoheptulose 1,7-bisphosphate <=> Glycerone phosphate + D-Erythrose 4-phosphate (R01829, EC 4.1.2.13). Catalysed by fructose-bisphosphate aldolase, class I: AVL56_04045.
9. From the product of step 7: D-Erythrose 4-phosphate + D-Fructose 6-phosphate <=> Sedoheptulose 7-phosphate + D-Glyceraldehyde 3-phosphate. Reaction R08575 (AVL56_15505), as in step 7 of reaction sequence 1.
10. From the product of step 8: Sedoheptulose 1,7-bisphosphate <=> Sedoheptulose 7-phosphate. Reaction R01845. No gene is listed for this step.
11. Sedoheptulose 7-phosphate + D-Glyceraldehyde 3-phosphate <=> D-Ribose 5-phosphate + D-Xylulose 5-phosphate. Reaction R01641 (AVL56_04030), as in step 6 of reaction sequence 1.
12. D-Ribose 5-phosphate <=> D-Ribulose 5-phosphate. Reaction R01056 (AVL56_15100), as in step 5 of reaction sequence 1.
13. From the product of step 11: D-Xylulose 5-phosphate <=> D-Ribulose 5-phosphate. Reaction R01529 (AVL56_01970), as in step 4 of reaction sequence 1.
14. D-Ribulose 5-phosphate <=> D-Ribulose 1,5-bisphosphate. ATP + D-Ribulose 5-phosphate <=> ADP + D-Ribulose 1,5-bisphosphate (R01523, EC 2.7.1.19). Catalysed by phosphoribulokinase: AVL56_19090.

[Reaction sequence 7 (genes listed for only part of it)]
1. Acetyl-CoA <=> Pyruvate. Reaction R01196 or R10866. No gene is listed for this step.
2. Pyruvate <=> Phosphoenolpyruvate. ATP + Pyruvate + H2O <=> AMP + Phosphoenolpyruvate + Orthophosphate (R00199, EC 2.7.9.2). Catalysed by pyruvate, water dikinase: AVL56_06770.
3. Phosphoenolpyruvate <=> Oxaloacetate. Orthophosphate + Oxaloacetate <=> H2O + Phosphoenolpyruvate + CO2 (R00345, EC 4.1.1.31). Catalysed by phosphoenolpyruvate carboxylase: AVL56_16955.
4. Oxaloacetate <=> (S)-Malate. Reaction R00342 (AVL56_16965), as in step 8 of reaction sequence 2.
5. (S)-Malate <=> Fumarate. Reaction R01082 (AVL56_05035, aspA), as in step 7 of reaction sequence 2.
6. Fumarate <=> Succinate. Reaction R02164 (sdhA, sdhB, AVL56_10775, sdhD), as in step 6 of reaction sequence 2.
7. Succinate <=> Succinyl-CoA. ATP + Succinate + CoA <=> ADP + Orthophosphate + Succinyl-CoA (R00405, EC 6.2.1.5). Catalysed by succinyl-CoA synthetase alpha subunit: AVL56_10740; succinyl-CoA synthetase beta subunit: sucC (AVL56_10745).
8. Succinyl-CoA <=> 2-Oxoglutarate. Reaction R01197. No gene is listed for this step.
9. 2-Oxoglutarate <=> Isocitrate. Isocitrate + NADP+ <=> 2-Oxoglutarate + CO2 + NADPH + H+ (R00267, EC 1.1.1.42). Catalysed by isocitrate dehydrogenase: AVL56_06580.
10. Isocitrate <=> cis-Aconitate. Isocitrate <=> cis-Aconitate + H2O (R01900, EC 4.2.1.3). Catalysed by aconitate hydratase: acnA; aconitate hydratase 2 / 2-methylisocitrate dehydratase: AVL56_03630, AVL56_03640.
11. cis-Aconitate <=> Citrate. Citrate <=> cis-Aconitate + H2O (R01325, EC 4.2.1.3). Catalysed by aconitate hydratase: acnA; aconitate hydratase 2 / 2-methylisocitrate dehydratase: AVL56_03630, AVL56_03640.
12. Citrate <=> (3S)-Citryl-CoA. Reaction R01322. No gene is listed for this step.
13. (3S)-Citryl-CoA <=> Oxaloacetate + Acetyl-CoA. Reaction R00354. No gene is listed for this step.

[Reaction sequence 8 (genes listed for only part of it)]
1. Glycine <=> L-Serine. 5,10-Methylenetetrahydrofolate + Glycine + H2O <=> Tetrahydrofolate + L-Serine (R00945, EC 2.1.2.1). Catalysed by glycine hydroxymethyltransferase: glyA (AVL56_00515), glyA (AVL56_13265).
2. L-Serine <=> Hydroxypyruvate. L-Serine + Glyoxylate <=> Hydroxypyruvate + Glycine (R00588, EC 2.6.1.45). Catalysed by alanine-glyoxylate transaminase / serine-glyoxylate transaminase / serine-pyruvate transaminase: AVL56_05085.
3. Hydroxypyruvate <=> D-Glycerate. D-Glycerate + NAD+ <=> Hydroxypyruvate + NADH + H+ (R01388, EC 1.1.1.29). Catalysed by glycerate dehydrogenase: AVL56_19615.
4. D-Glycerate <=> 2-Phospho-D-glycerate. D-Glycerate + ATP <=> 2-Phospho-D-glycerate + ADP (R08572, EC 2.7.1.165). Catalysed by glycerate 2-kinase: AVL56_15750.
5. 2-Phospho-D-glycerate <=> Phosphoenolpyruvate. 2-Phospho-D-glycerate <=> Phosphoenolpyruvate + H2O (R00658, EC 4.2.1.11). Catalysed by enolase 1/2/3: eno (AVL56_04555).
6. Phosphoenolpyruvate <=> Oxaloacetate. Reaction R00345 (AVL56_16955), as in step 3 of reaction sequence 7.
7. Oxaloacetate <=> (S)-Malate. Reaction R00342 (AVL56_16965), as in step 8 of reaction sequence 2.
8. (S)-Malate <=> L-Malyl-CoA. Reaction R01256. No gene is listed for this step.
9. L-Malyl-CoA <=> Glyoxylate. Reaction R00473. No gene is listed for this step.
10. Glyoxylate <=> Glycine. Reaction R00588 (AVL56_05085), as in step 2 of reaction sequence 8.

[Reaction sequence 9 (genes listed for only part of it)]
1. 5-Amino-6-(1-D-ribitylamino)uracil <=> 5-Amino-5-(4-hydroxybenzyl)-6-(D-ribitylimino)-5,6-dihydrouracil. 5-Amino-6-(1-D-ribitylamino)uracil + L-Tyrosine + S-Adenosyl-L-methionine <=> 5-Amino-5-(4-hydroxybenzyl)-6-(D-ribitylimino)-5,6-dihydrouracil + Iminoglycine + L-Methionine + 5'-Deoxyadenosine (R12161, EC 2.5.1.147). Catalysed by FO synthase: AVL56_00750, AVL56_00755.
2. 5-Amino-5-(4-hydroxybenzyl)-6-(D-ribitylimino)-5,6-dihydrouracil <=> 7,8-Didemethyl-8-hydroxy-5-deazariboflavin. 5-Amino-5-(4-hydroxybenzyl)-6-(D-ribitylimino)-5,6-dihydrouracil + S-Adenosyl-L-methionine <=> 7,8-Didemethyl-8-hydroxy-5-deazariboflavin + Ammonia + L-Methionine + 5'-Deoxyadenosine (R12162, EC 4.3.1.32). Catalysed by FO synthase: AVL56_00750, AVL56_00755.
3. New starting compound: (2S)-2-Phospholactate <=> (2S)-Lactyl-2-diphospho-5'-guanosine. Reaction R09397. No gene is listed for this step.
4. (2S)-Lactyl-2-diphospho-5'-guanosine + 7,8-Didemethyl-8-hydroxy-5-deazariboflavin <=> Coenzyme F420-0. 7,8-Didemethyl-8-hydroxy-5-deazariboflavin + (2S)-Lactyl-2-diphospho-5'-guanosine <=> Coenzyme F420-0 + GMP (R09398, EC 2.7.8.28). Catalysed by LPPG:FO 2-phospho-L-lactate transferase: AVL56_00745.
5. Coenzyme F420-0 <=> Coenzyme F420-1. Coenzyme F420-0 + GTP + L-Glutamate <=> Coenzyme F420-1 + GDP + Orthophosphate (R09399, EC 6.3.2.31). Catalysed by coenzyme F420-0:L-glutamate ligase / coenzyme F420-1:gamma-L-glutamate ligase: AVL56_00735.
6. Coenzyme F420-1 <=> Coenzyme F420. Coenzyme F420-1 + GTP + L-Glutamate <=> Coenzyme F420 + GDP + Orthophosphate (R09400, EC 6.3.2.34). Catalysed by coenzyme F420-0:L-glutamate ligase / coenzyme F420-1:gamma-L-glutamate ligase: AVL56_00735.

[Reaction sequence 10 (genes listed for only part of it)]
1. D-Galacturonate <=> D-Tagaturonate (R01983, EC 5.3.1.12). Catalysed by glucuronate isomerase: AVL56_12125.
2. D-Tagaturonate <=> D-Altronate. Reaction R02555. No gene is listed for this step.
3. D-Altronate <=> 2-Dehydro-3-deoxy-D-gluconate. D-Altronate <=> 2-Dehydro-3-deoxy-D-gluconate + H2O (R01540, EC 4.2.1.7). Catalysed by altronate hydrolase: AVL56_12120.
4. 2-Dehydro-3-deoxy-D-gluconate <=> 2-Dehydro-3-deoxy-6-phospho-D-gluconate. ATP + 2-Dehydro-3-deoxy-D-gluconate <=> ADP + 2-Dehydro-3-deoxy-6-phospho-D-gluconate (R01541, EC 2.7.1.45). Catalysed by 2-dehydro-3-deoxygluconokinase: AVL56_12135, AVL56_16435.
5. 2-Dehydro-3-deoxy-6-phospho-D-gluconate <=> Pyruvate + D-Glyceraldehyde 3-phosphate. Reaction R05605 (AVL56_11970, AVL56_16430), as in step 4 of reaction sequence 3.

[Reaction sequence 11]
1. Nitrate <=> Nitrite. Nitrite + Acceptor + H2O <=> Nitrate + Reduced acceptor (R00798, EC 1.7.99.-). Catalysed by assimilatory nitrate reductase catalytic subunit: AVL56_03315.
2. Nitrite <=> Ammonia. Ammonia + 3 NAD+ + 2 H2O <=> Nitrite + 3 NADH + 3 H+ (R00787, EC 1.7.1.15). Catalysed by nitrite reductase (NADH) large subunit: AVL56_03305; nitrite reductase (NADH) small subunit: AVL56_03310.

[Further reactions]
- Acetyl-CoA <=> Malonyl-CoA. ATP + Acetyl-CoA + HCO3- <=> ADP + Orthophosphate + Malonyl-CoA (R00742, EC 6.4.1.2). Catalysed by acetyl-CoA carboxylase, biotin carboxylase subunit: AVL56_18995; acetyl-CoA carboxylase carboxyl transferase subunit alpha: AVL56_04915; acetyl-CoA carboxylase carboxyl transferase subunit beta: AVL56_12570; acetyl-CoA carboxylase biotin carboxyl carrier protein: AVL56_18990.
- 3-Hydroxypropionyl-CoA <=> Propenoyl-CoA. 3-Hydroxypropionyl-CoA <=> Propenoyl-CoA + H2O (R03045, EC 4.2.1.17). Catalysed by 3-hydroxyacyl-CoA dehydrogenase / enoyl-CoA hydratase / 3-hydroxybutyryl-CoA epimerase: fadJ (AVL56_09195); 3-hydroxyacyl-CoA dehydrogenase / enoyl-CoA hydratase / 3-hydroxybutyryl-CoA epimerase / enoyl-CoA isomerase: fadB (AVL56_02695).
- (S)-Methylmalonyl-CoA <=> (R)-Methylmalonyl-CoA. (R)-Methylmalonyl-CoA <=> (S)-Methylmalonyl-CoA (R02765, EC 5.1.99.1). Catalysed by methylmalonyl-CoA/ethylmalonyl-CoA epimerase: AVL56_14675.
- Crotonoyl-CoA <=> (S)-3-Hydroxybutanoyl-CoA. (S)-3-Hydroxybutanoyl-CoA <=> Crotonoyl-CoA + H2O (R03026, EC 4.2.1.17). Catalysed by 3-hydroxyacyl-CoA dehydrogenase / enoyl-CoA hydratase / 3-hydroxybutyryl-CoA epimerase: fadJ; 3-hydroxyacyl-CoA dehydrogenase / enoyl-CoA hydratase / 3-hydroxybutyryl-CoA epimerase / enoyl-CoA isomerase: fadB.
- (S)-3-Hydroxybutanoyl-CoA <=> Acetoacetyl-CoA. (S)-3-Hydroxybutanoyl-CoA + NAD+ <=> Acetoacetyl-CoA + NADH + H+ (R01975, EC 1.1.1.35). Catalysed by 3-hydroxyacyl-CoA dehydrogenase / enoyl-CoA hydratase / 3-hydroxybutyryl-CoA epimerase: fadJ; 3-hydroxyacyl-CoA dehydrogenase / enoyl-CoA hydratase / 3-hydroxybutyryl-CoA epimerase / enoyl-CoA isomerase: fadB; 3-hydroxyacyl-CoA dehydrogenase: AVL56_11445.
- Acetoacetyl-CoA <=> Acetyl-CoA. 2 Acetyl-CoA <=> CoA + Acetoacetyl-CoA (R00238, EC 2.3.1.16, 2.3.1.9). Catalysed by acetyl-CoA C-acetyltransferase: AVL56_07150, AVL56_11440; acetyl-CoA acyltransferase: AVL56_11440, fadA (AVL56_02690), AVL56_09200.
- 4-Hydroxy-2-oxopentanoate <=> Pyruvate + Acetaldehyde. Acetaldehyde + Pyruvate <=> 4-Hydroxy-2-oxopentanoate (R00750, EC 4.1.3.39). Catalysed by 4-hydroxy 2-oxovalerate aldolase: AVL56_17320.
- (2S)-Ethylmalonyl-CoA <=> (2R)-Ethylmalonyl-CoA (R09979, EC 5.1.99.1). Catalysed by methylmalonyl-CoA/ethylmalonyl-CoA epimerase: AVL56_14675.
- Oxaloacetate + Acetyl-CoA <=> Citrate. Citrate + CoA <=> Acetyl-CoA + H2O + Oxaloacetate (R00351, EC 2.3.3.1, 2.3.3.5). Catalysed by citrate synthase: gltA (AVL56_10780); 2-methylcitrate synthase: AVL56_15725.
- Isocitrate <=> Oxalosuccinate. Isocitrate + NADP+ <=> Oxalosuccinate + NADPH + H+ (R01899, EC 1.1.1.42). Catalysed by isocitrate dehydrogenase: AVL56_06580.
- Oxalosuccinate <=> 2-Oxoglutarate. Oxalosuccinate <=> 2-Oxoglutarate + CO2 (R00268, EC 1.1.1.42). Catalysed by isocitrate dehydrogenase: AVL56_06580.
- 2-Oxoglutarate <=> L-Glutamate. L-Glutamate + NADP+ + H2O <=> 2-Oxoglutarate + Ammonia + NADPH + H+ (R00248, EC 1.4.1.13). Catalysed by glutamate synthase (NADPH) large chain: gltB (AVL56_15790); glutamate synthase (NADPH) small chain: AVL56_15795.
- 5-Oxopentanoate <=> Glutarate. 5-Oxopentanoate + NAD+ + H2O <=> Glutarate + NADH + H+ (R02401, EC 1.2.1.20). Catalysed by succinate-semialdehyde dehydrogenase / glutarate-semialdehyde dehydrogenase: AVL56_19210.
- L-Lysine <=> D-Lysine (R00460, EC 5.1.1.10). Catalysed by amino-acid racemase: AVL56_19350.
- (R)-2-Hydroxyglutarate <=> 2-Oxoglutarate (R13036, EC 1.1.-.-). Catalysed by (R)-2-hydroxyglutarate dehydrogenase: AVL56_06625.
- trans-Cinnamate <=> cis-3-(3-Carboxyethenyl)-3,5-cyclohexadiene-1,2-diol. trans-Cinnamate + Oxygen + NADH + H+ <=> cis-3-(3-Carboxyethenyl)-3,5-cyclohexadiene-1,2-diol + NAD+ (R06783, EC 1.14.12.19). Catalysed by 3-phenylpropionate/trans-cinnamate dioxygenase ferredoxin reductase component: AVL56_03010.
- 5-Carboxy-2-pentenoyl-CoA <=> (3S)-3-Hydroxyadipyl-CoA. 5-Carboxy-2-pentenoyl-CoA + H2O <=> (3S)-3-Hydroxyadipyl-CoA (R06942, EC 4.2.1.17). Catalysed by 3-hydroxyacyl-CoA dehydrogenase / enoyl-CoA hydratase / 3-hydroxybutyryl-CoA epimerase: fadJ; 3-hydroxyacyl-CoA dehydrogenase / enoyl-CoA hydratase / 3-hydroxybutyryl-CoA epimerase / enoyl-CoA isomerase: fadB.
- (3S)-3-Hydroxyadipyl-CoA <=> 3-Oxoadipyl-CoA. (3S)-3-Hydroxyadipyl-CoA + NAD+ <=> 3-Oxoadipyl-CoA + NADH + H+ (R06941, EC 1.1.1.35). Catalysed by 3-hydroxyacyl-CoA dehydrogenase / enoyl-CoA hydratase / 3-hydroxybutyryl-CoA epimerase: fadJ; 3-hydroxyacyl-CoA dehydrogenase / enoyl-CoA hydratase / 3-hydroxybutyryl-CoA epimerase / enoyl-CoA isomerase: fadB.
- 3-Oxoadipyl-CoA <=> Succinyl-CoA. Succinyl-CoA + Acetyl-CoA <=> CoA + 3-Oxoadipyl-CoA (R00829, EC 2.3.1.16). Catalysed by acetyl-CoA acyltransferase: AVL56_11440, fadA, AVL56_09200.
- Acetate <=> Acetyl-CoA. ATP + Acetate + CoA <=> AMP + Diphosphate + Acetyl-CoA (R00235, EC 6.2.1.1). Catalysed by acetyl-CoA synthetase: AVL56_17090.
- 10-Formyltetrahydrofolate <=> 5,10-Methenyltetrahydrofolate. 5,10-Methenyltetrahydrofolate + H2O <=> 10-Formyltetrahydrofolate + H+ (R01655, EC 3.5.4.9). Catalysed by methylenetetrahydrofolate dehydrogenase (NADP+) / methenyltetrahydrofolate cyclohydrolase: AVL56_13585.
- 5,10-Methenyltetrahydrofolate <=> 5,10-Methylenetetrahydrofolate. 5,10-Methylenetetrahydrofolate + NADP+ <=> 5,10-Methenyltetrahydrofolate + NADPH (R01220, EC 1.5.1.5). Catalysed by methylenetetrahydrofolate dehydrogenase (NADP+) / methenyltetrahydrofolate cyclohydrolase: AVL56_13585.
- 5,10-Methylenetetrahydrofolate <=> 5-Methyltetrahydrofolate. 5-Methyltetrahydrofolate + NAD+ <=> 5,10-Methylenetetrahydrofolate + NADH + H+ (R07168, EC 1.5.1.54). Catalysed by methylenetetrahydrofolate reductase (NADH): metF (AVL56_17685).
- Maleamate <=> Maleic acid. Maleic acid + Ammonia <=> Maleamate + H2O (R03540, EC 3.5.1.107). Catalysed by maleamate amidohydrolase: AVL56_14640.
- (2R)-3-Sulfolactate <=> 3-Sulfopyruvate. (2R)-3-Sulfolactate + NAD+ <=> 3-Sulfopyruvate + NADH + H+ (R07136, EC 1.1.1.37). Catalysed by malate dehydrogenase: AVL56_16965.
- D-Galactonate <=> 2-Dehydro-3-deoxy-D-galactonate. D-Galactonate <=> 2-Dehydro-3-deoxy-D-galactonate + H2O (R03033, EC 4.2.1.6). Catalysed by galactonate dehydratase: AVL56_00580.
- L-Aspartate <=> 4-Phospho-L-aspartate. ATP + L-Aspartate <=> ADP + 4-Phospho-L-aspartate (R00480, EC 2.7.2.4). Catalysed by aspartate kinase: AVL56_03650; bifunctional aspartokinase / homoserine dehydrogenase 1: thrA (AVL56_15530).
- 4-Phospho-L-aspartate <=> L-Aspartate 4-semialdehyde. L-Aspartate 4-semialdehyde + Orthophosphate + NADP+ <=> 4-Phospho-L-aspartate + NADPH + H+ (R02291, EC 1.2.1.11). Catalysed by aspartate-semialdehyde dehydrogenase: AVL56_08535, AVL56_12585.
- 2-Hydroxy-5-carboxymethylmuconate semialdehyde <=> 5-Carboxymethyl-2-hydroxymuconate. 2-Hydroxy-5-carboxymethylmuconate semialdehyde + NAD+ + H2O <=> 5-Carboxymethyl-2-hydroxymuconate + NADH + H+ (R04418, EC 1.1.1.312). Catalysed by 2-hydroxy-4-carboxymuconate semialdehyde hemiacetal dehydrogenase: AVL56_08855.
- 3-Oxopropanoate <=> Acetyl-CoA. 3-Oxopropanoate + CoA + NAD+ <=> Acetyl-CoA + CO2 + NADH + H+ (R00705, EC 1.2.1.18, 1.2.1.27). Catalysed by malonate-semialdehyde dehydrogenase (acetylating) / methylmalonate-semialdehyde dehydrogenase: AVL56_00620, AVL56_00775.
- 3-Oxopropanoate <=> Acetyl-CoA. 3-Oxopropanoate + CoA + NADP+ <=> Acetyl-CoA + CO2 + NADPH + H+ (R00706, EC 1.2.1.18). Catalysed by malonate-semialdehyde dehydrogenase (acetylating) / methylmalonate-semialdehyde dehydrogenase: AVL56_00620, AVL56_00775.
- D-Fructose 6-phosphate <=> D-Fructose 1,6-bisphosphate. ATP + D-Fructose 6-phosphate <=> ADP + D-Fructose 1,6-bisphosphate (R00756, EC 2.7.1.11). Catalysed by 6-phosphofructokinase 1: AVL56_10530.
- Oxaloacetate <=> Phosphoenolpyruvate. ATP + Oxaloacetate <=> ADP + Phosphoenolpyruvate + CO2 (R00341, EC 4.1.1.49). Catalysed by phosphoenolpyruvate carboxykinase (ATP): AVL56_19130.
- (S)-Malate <=> Pyruvate + CO2. (S)-Malate + NADP+ <=> Pyruvate + CO2 + NADPH + H+ (R00216, EC 1.1.1.40). Catalysed by malate dehydrogenase (oxaloacetate-decarboxylating)(NADP+): AVL56_17675.
- 3-(Methylthio)propanoyl-CoA <=> 3-(Methylthio)acryloyl-CoA. 3-(Methylthio)propanoyl-CoA + Acceptor <=> 3-(Methylthio)acryloyl-CoA + Reduced acceptor (R11130, EC 1.3.99.41). Catalysed by 3-(methylsulfanyl)propanoyl-CoA dehydrogenase: AVL56_03390, AVL56_11435.
- Acetaldehyde <=> Acetate. Acetaldehyde + NAD+ + H2O <=> Acetate + NADH + H+ (R00710, EC 1.2.1.3). Catalysed by aldehyde dehydrogenase (NAD+): AVL56_02395.
- Glycolaldehyde <=> Glycolate. Glycolaldehyde + NAD+ + H2O <=> Glycolate + NADH + H+ (R01333, EC 1.2.1.21). Catalysed by lactaldehyde dehydrogenase / glycolaldehyde dehydrogenase: AVL56_00575, AVL56_02960.
- Glycolate <=> Glyoxylate. Glycolate + NAD+ <=> Glyoxylate + NADH + H+ (R00717, EC 1.1.1.29). Catalysed by glycerate dehydrogenase: AVL56_19615.
- Fumarate + Acetoacetate <=> 4-Fumarylacetoacetate. Acetoacetate + Fumarate <=> 4-Fumarylacetoacetate + H2O (R01364, EC 3.7.1.2). Catalysed by fumarylacetoacetate (FAA) hydrolase: AVL56_08820, AVL56_09820.
- (S)-Malate <=> Glyoxylate. (S)-Malate + CoA <=> Acetyl-CoA + H2O + Glyoxylate (R00472, EC 2.3.3.9). Catalysed by malate synthase: AVL56_13880.
- Pyruvate <=> Phosphoenolpyruvate. ATP + Pyruvate <=> ADP + Phosphoenolpyruvate (R00200, EC 2.7.1.40). Catalysed by pyruvate kinase: AVL56_12000.
- Enolpyruvoyl-2-diphospho-5'-guanosine + 7,8-Didemethyl-8-hydroxy-5-deazariboflavin <=> Dehydro coenzyme F420-0. Enolpyruvoyl-2-diphospho-5'-guanosine + 7,8-Didemethyl-8-hydroxy-5-deazariboflavin <=> GMP + Dehydro coenzyme F420-0 (R12648, EC 2.7.8.28). Catalysed by LPPG:FO 2-phospho-L-lactate transferase: AVL56_00745.
- Pyruvate <=> Acetyl-CoA. Pyruvate + CoA + NAD+ <=> Acetyl-CoA + CO2 + NADH + H+ (R00209, EC 1.2.1.104). Catalysed by pyruvate dehydrogenase E1 component: aceE (AVL56_15175); dihydrolipoyl dehydrogenase: AVL56_15165; pyruvate dehydrogenase E2 component (dihydrolipoyllysine-residue acetyltransferase): aceF (AVL56_15170).
- Succinate semialdehyde <=> Succinate. Succinate semialdehyde + NAD+ + H2O <=> Succinate + NADH + H+ (R00713, EC 1.2.1.16). Catalysed by succinate-semialdehyde dehydrogenase / glutarate-semialdehyde dehydrogenase: AVL56_19210.
- Succinate semialdehyde <=> Succinate. Succinate semialdehyde + NADP+ + H2O <=> Succinate + NADPH + H+ (R00714, EC 1.2.1.16, 1.2.1.79). Catalysed by succinate-semialdehyde dehydrogenase / glutarate-semialdehyde dehydrogenase: AVL56_19210.
- L-Glutamate <=> L-Glutamine. 2 L-Glutamate + NADP+ <=> L-Glutamine + 2-Oxoglutarate + NADPH + H+ (R00114, EC 1.4.1.13). Catalysed by glutamate synthase (NADPH) large chain: gltB; glutamate synthase (NADPH) small chain: AVL56_15795.
- L-Glutamate <=> 2-Oxoglutarate. L-Glutamate + NAD+ + H2O <=> 2-Oxoglutarate + Ammonia + NADH + H+ (R00243, EC 1.4.1.2). Catalysed by glutamate dehydrogenase: AVL56_05155.
- 2-Oxoglutarate <=> Succinyl-CoA. 2-Oxoglutarate + CoA + NAD+ <=> Succinyl-CoA + CO2 + NADH + H+ (R08549, EC 1.2.1.105). Catalysed by 2-oxoglutarate dehydrogenase E1 component: AVL56_10755; dihydrolipoyl dehydrogenase: AVL56_15165; 2-oxoglutarate dehydrogenase E2 component (dihydrolipoamide succinyltransferase): AVL56_10750.
- L-Glutamate <=> 4-Aminobutanoate. L-Glutamate <=> 4-Aminobutanoate + CO2 (R00261, EC 4.1.1.15). Catalysed by glutamate decarboxylase: AVL56_17810.
- L-Glutamate <=> L-Glutamyl-tRNA(Glu). tRNA(Glu) + L-Glutamate + ATP <=> L-Glutamyl-tRNA(Glu) + Diphosphate + AMP (R05578, EC 6.1.1.17). Catalysed by glutamyl-tRNA synthetase: AVL56_08305.
- L-Glutamyl-tRNA(Glu) <=> (S)-4-Amino-5-oxopentanoate. L-Glutamyl-tRNA(Glu) + NADPH + H+ <=> (S)-4-Amino-5-oxopentanoate + tRNA(Glu) + NADP+ (R04109, EC 1.2.1.70). Catalysed by glutamyl-tRNA reductase: hemA (AVL56_07855).
- (S)-4-Amino-5-oxopentanoate <=> 5-Aminolevulinate. 5-Aminolevulinate <=> (S)-4-Amino-5-oxopentanoate (R02272, EC 5.4.3.8). Catalysed by glutamate-1-semialdehyde 2,1-aminomutase: AVL56_01885.

This pathway is Microbial metabolism in diverse environments - Alteromonas stellipolaris R10SW13.
KEGG pathway aaw01120
Class: Pathway map
